MAG1 (Sahak212/metabolic_models): factor 430 biosynthesis
Organism: an organism or community that the file does not name
5 reactions and 5 genes.

1. S-Adenosyl-L-methionine:uroporphyrin-III C-methyltransferase (rxn02287_c0), EC 2.1.1.107
   2 S-Adenosyl-L-methionine + UroporphyrinogenIII ⇌ H+ + 2 S-Adenosyl-homocysteine + Precorrin 2  (cytosol)
   Genes: gnl_Prokka_MAG1_2_1750686_1750042

2. S-adenosyl-L-methionine:uroporphyrinogen-III C-methyltransferase (rxn05005_c0), EC 2.1.1.107
   S-Adenosyl-L-methionine + UroporphyrinogenIII ⇌ H+ + S-Adenosyl-homocysteine + Precorrin 1  (cytosol)
   Genes: gnl_Prokka_MAG1_2_1750686_1750042

3. S-adenosyl-L-methionine:precorrin-1 C-methyltransferase (rxn05006_c0), EC 2.1.1.107
   S-Adenosyl-L-methionine + Precorrin 1 ⇌ S-Adenosyl-homocysteine + Precorrin 2  (cytosol)
   Genes: gnl_Prokka_MAG1_2_1750686_1750042

4. Ni-sirohydrochlorin a,c-diamide synthase (rxn48136_c0), EC 6.3.5.12
   2 H2O + 2 ATP + 2 L-Glutamine + Ni-sirohydrochlorin → 2 H+ + 2 ADP + 2 Phosphate + 2 L-Glutamate + Ni-sirohydrochlorin a,c-diamide  (cytosol)
   Genes: gnl_Prokka_MAG1_2_1668501_1669823 or gnl_Prokka_MAG1_2_1290269_1288986

5. Ni-sirohydrochlorin a,c-diamide reductive cyclase (rxn46441_c0), EC 6.3.3.7
   3 H+ + H2O + ATP + 3 NADH + Ni-sirohydrochlorin a,c-diamide → ADP + Phosphate + 3 NAD + 15,173-seco-F430-173-acid  (cytosol)
   Genes: gnl_Prokka_MAG1_2_472724_471909 and gnl_Prokka_MAG1_2_1667449_1668498

Genes: gnl_Prokka_MAG1_2_1750686_1750042, gnl_Prokka_MAG1_2_472724_471909, gnl_Prokka_MAG1_2_1667449_1668498, gnl_Prokka_MAG1_2_1668501_1669823, gnl_Prokka_MAG1_2_1290269_1288986